# Cardiolipin Biosynthesis CL(8:0/14:0/i-14:0/18:2(9Z,11Z)) (SMP0230371)

Organism: Homo sapiens
Category: Metabolite Pathway / Metabolic

## Description
Cardiolipin (CL) is an important component of the inner mitochondrial membrane where it constitutes about 20% of the total lipid composition. It is essential for the optimal function of numerous enzymes that are involved in mitochondrial energy metabolism (Wikipedia). Cardiolipin biosynthesis occurs mainly in the mitochondria, but there also exists an alternative synthesis route for CDP-diacylglycerol that takes place in the endoplasmic reticulum. This second route may supplement this pathway. All membrane-localized enzymes are coloured dark green in the image. First, dihydroxyacetone phosphate (or glycerone phosphate) from glycolysis is used by the cytosolic enzyme glycerol-3-phosphate dehydrogenase [NAD(+)] to synthesize sn-glycerol 3-phosphate. Second, the mitochondrial outer membrane enzyme glycerol-3-phosphate acyltransferase esterifies an acyl-group to the sn-1 position of sn-glycerol 3-phosphate to form 1-acyl-sn-glycerol 3-phosphate (lysophosphatidic acid or LPA). Third, the enzyme 1-acyl-sn-glycerol-3-phosphate acyltransferase converts LPA into phosphatidic acid (PA or 1,2-diacyl-sn-glycerol 3-phosphate) by esterifying an acyl-group to the sn-2 position of the glycerol backbone. PA is then transferred to the inner mitochondrial membrane to continue cardiolipin synthesis. Fourth, magnesium-dependent phosphatidate cytidylyltransferase catalyzes the conversion of PA into CDP-diacylglycerol. Fifth, CDP-diacylglycerol--glycerol-3-phosphate 3-phosphatidyltransferase synthesizes phosphatidylglycerophosphate (PGP). Sixth, phosphatidylglycerophosphatase and protein-tyrosine phosphatase dephosphorylates PGP to form phosphatidylglycerol (PG). Last, cardiolipin synthase catalyzes the synthesis of cardiolipin by transferring a phosphatidyl group from a second CDP-diacylglycerol to PG. It requires a divalent metal cation cofactor.

## Reactions among these elements
1. Dihydroxyacetone phosphate + NADH => Glycerol 3-phosphate + NAD; catalysed by Glycerol-3-phosphate dehydrogenase [NAD(+)], cytoplasmic (GPD1)
2. Octanoyl-CoA + Glycerol 3-phosphate => Coenzyme A + LysoPA(8:0/0:0); catalysed by Glycerol-3-phosphate acyltransferase (GPAM)
3. LysoPA(8:0/0:0) + Tetradecanoyl-CoA  => Coenzyme A + PA(8:0/14:0); catalysed by 1-Acyl-sn-glycerol-3-phosphate acyltransferase epsilon

## Proteins
Glycerol-3-phosphate dehydrogenase [NAD(+)], cytoplasmic (GPD1, P21695); 1-Acyl-sn-glycerol-3-phosphate acyltransferase epsilon (AGPAT5, Q9NUQ2); Phosphatidate cytidylyltransferase 2 (CDS2, O95674); CDP-diacylglycerol--glycerol-3-phosphate 3-phosphatidyltransferase, mitochondrial (PGS1, Q32NB8); Phosphatidylglycerophosphatase and protein-tyrosine phosphatase 1 (PTPMT1, Q8WUK0); Cardiolipin synthase (CRLS1, Q9UJA2); Glycerol-3-phosphate acyltransferase

## Genes in the diagram
GPAM

## Metabolites
CDP-DG(i-14:0/18:2(9Z,11Z)); Coenzyme A; Cytidine monophosphate; Cytidine triphosphate; Dihydroxyacetone phosphate; Glycerol 3-phosphate; Hydrogen Ion; LysoPA(8:0/0:0); NAD; NADH; Octanoyl-CoA; PA(8:0/14:0); PG(16:0/16:0); Phosphate; Pyrophosphate; Tetradecanoyl-CoA ; Water

## References
PMID 16678169, PMID 21173190, PMID 22409430, PMID 18238778, PMID 16460752, PMID 24549054, PMID 7772607, PMID 14702039, PMID 17974005